Lactobacillus florum 8D (Tjmoutinho/Lactobacillus): Ubiquinone and other terpenoid-quinone biosynthesis
Organism: Fructilactobacillus florum
7 reactions and 1 gene.
The model file names no subsystems; reactions are grouped by the subsystem or pathway that their identifiers have in BiGG, VMH, KEGG or MetaCyc, so a group may be only a fragment of its pathway.

reaction | equation | compartment | EC | gene rule | PMID
rxn00527_c: L-Tyrosine:2-oxoglutarate aminotransferase | 2-Oxoglutarate + L-Tyrosine ⇌ L-Glutamate + p-hydroxyphenylpyruvate | cytosol | 2.6.1.1, 2.6.1.5, 2.6.1.57 | 1221538_._3_._peg_._314 | -
rxn03893_c: all-trans-octaprenyl-diphosphate:4-hydroxybenzoate 3-octaprenyltransferase | 4-Hydroxybenzoate + Farnesylfarnesylgeraniol → PPi + H+ + 3-Octaprenyl-4-hydroxybenzoate | cytosol | 2.5.1.-, 2.5.1.39 | - | -
rxn03393_c: 3-octaprenyl-4-hydroxybenzoate carboxy-lyase | H+ + 3-Octaprenyl-4-hydroxybenzoate → CO2 + 2-Octaprenylphenol | cytosol | 4.1.1.- | - | -
rxn03397_c | S-Adenosyl-L-methionine + 2-Octaprenyl-6-methoxy-1,4-benzoquinone → S-Adenosyl-homocysteine + H+ + 2-Octaprenyl-3-methyl-6-methoxy-1,4-benzoquinone | cytosol | 2.1.1.201 | - | -
rxn04139_c: 2-Octaprenyl-3-methyl-6-methoxy-1,4-benzoquinone ,NADPH2:oxygen oxidoreductase | NADPH + O2 + H+ + 2-Octaprenyl-3-methyl-6-methoxy-1,4-benzoquinone → H2O + NADP + 2-Octaprenyl-3-methyl-5-hydroxy-6-methoxy-1,4-benzoquinone | cytosol | 1.14.13.- | - | -
rxn11946_c: 3-demethylubiquinone-9 3-o-methyltransferase | S-Adenosyl-L-methionine + 2-Octaprenyl-3-methyl-5-hydroxy-6-methoxy-1,4-benzoquinone → S-Adenosyl-homocysteine + H+ + Ubiquinone-8 | cytosol | 2.1.1.64 | - | -
rxn03395_c: S-adenosyl-L-methionine:3-(all-trans-octaprenyl)benzene-1,2-diol 2-O-methyltransferase | S-Adenosyl-L-methionine + 2-Octaprenyl-6-hydroxyphenol → S-Adenosyl-homocysteine + H+ + 2-Octaprenyl-6-methoxyphenol | cytosol | 2.1.1.222 | - | -